Reactions with no subsystem in Flavobacterium indicum (strain DSM 17447 / CIP 109464 / GPTSA100-9)
Subsystem of Path2Models BMID000000141683, a genome-scale metabolic model of Flavobacterium indicum (strain DSM 17447 / CIP 109464 / GPTSA100-9). It holds 16 reactions and 24 genes.

1. succinate:acceptor oxidoreductase (MNXR56677_i), EC 1.3.99.1
   AH2 + fumarate(2-) <=> succinate(2-) + an oxidized electron acceptor  (intracellular)
   Genes: KQS_13405 or KQS_13410 or KQS_13415
   KEGG R00412

2. O3-acetyl-L-serine:thiosulfate 2-amino-2-carboxyethyltransferase (reducing, L-cysteine-forming) (MNXR15807_i), EC 2.5.1.47, 2.5.1.49, 4.2.99.8
   H(+) + thioredoxin + trioxidosulfanidosulfate(1-) + O-acetyl-L-serine zwitterion <=> thioredoxin disulfide + acetate + L-cysteine zwitterion + HSO(3)(-)  (intracellular)
   Genes: KQS_02420
   KEGG R04859

3. citrate oxaloacetate-lyase (forming acetate from the pro-S carboxymethyl group of citrate) (MNXR1171_i), EC 4.1.3.6
   citrate <=> acetate + oxaloacetate  (intracellular)
   Genes: KQS_02960
   KEGG R00362

4. methanol:hydrogen-peroxide oxidoreductase (MNXR4427_i), EC 1.11.1.21, 1.11.1.6, 1.11.1.7
   2 H2O + formaldehyde <=> methanol + hydrogen peroxide  (intracellular)
   Genes: KQS_12550
   KEGG R00602

5. Cystathionine L-homocysteine-lyase (deaminating) (MNXR14767_i), EC 4.4.1.8
   H2O + cystathionine <=> homocysteine zwitterion + NH4(+) + pyruvate  (intracellular)
   Genes: KQS_00460
   KEGG R01285

6. 2-Acetolactate pyruvate-lyase (carboxylating) (MNXR56370_i), EC 2.2.1.6
   pyruvate + 2-Hydroxyethyl-ThPP <=> H(+) + 2-acetyllactate + Thiamine diphosphate  (intracellular)
   Genes: KQS_05835 or KQS_05840
   KEGG R03050, R04672

7. pyruvate:NAD+ 2-oxidoreductase (CoA-acetylating) (MNXR4132_i), EC 1.2.1.-, 1.2.1.51, 1.2.4.1, 1.8.1.4, 2.3.1.12
   CoA + pyruvate + NAD(+) <=> NADH(2-) + CO(2) + acetyl-CoA(4-)  (intracellular)
   Genes: KQS_02335 or KQS_03190 or KQS_03195 or KQS_04140 or KQS_07390
   KEGG R00209

8. Acetyl-CoA:carbon-dioxide ligase (ADP-forming) (MNXR48676_i), EC 6.4.1.2
   acetyl-CoA(4-) + Carboxybiotin-carboxyl-carrier protein <=> malonyl-CoA(5-) + Holo-[carboxylase]  (intracellular)
   Genes: KQS_02400 or KQS_04415 or KQS_12875 or KQS_12880
   KEGG R04386

9. biotin-carboxyl-carrier-protein:carbon-dioxide ligase (ADP-forming) (MNXR48675_i), EC 6.3.4.14
   ATP + bicarbonate + Holo-[carboxylase] <=> Carboxybiotin-carboxyl-carrier protein + ADP + phosphate  (intracellular)
   Genes: KQS_12880 or KQS_02400 or KQS_04415 or KQS_12875
   KEGG R04385

10. 3-methyl-2-oxobutanoate:[dihydrolipoyllysine-residue (2-methylpropanoyl)transferase] lipoyllysine 2-oxidoreductase (decarboxylating, acceptor-2-methylpropanoylating) (MNXR48459_i), EC 1.2.4.4
   H(+) + 3-methyl-2-oxobutanoate + Enzyme N6-(lipoyl)lysine <=> CO(2) + [Dihydrolipoyllysine-residue (2-methylpropanoyl)transferase] S-(2-methylpropanoyl)dihydrolipoyllysine  (intracellular)
   Genes: KQS_06850
   KEGG R01701

11. (S)-3-Methyl-2-oxopentanoate:[dihydrolipoyllysine-residue (2-methylpropanoyl)transferase] lipoyllysine 2-oxidoreductase (decarboxylating, acceptor-2-methylpropanoylating) (MNXR48658_i), EC 1.2.4.4
   H(+) + (S)-3-methyl-2-oxovalerate + Enzyme N6-(lipoyl)lysine <=> CO(2) + [Dihydrolipoyllysine-residue (2-methylpropanoyl)transferase] S-(2-methylbutanoyl)dihydrolipoyllysine  (intracellular)
   Genes: KQS_06850
   KEGG R04225

12. 4-methyl-2-oxopentanoate:[dihydrolipoyllysine-residue (2-methylpropanoyl)transferase] lipoyllysine 2-oxidoreductase (decarboxylating, acceptor-2-methylpropanoylating) (MNXR48460_i), EC 1.2.4.4
   H(+) + 4-methyl-2-oxopentanoate + Enzyme N6-(lipoyl)lysine <=> CO(2) + [Dihydrolipoyllysine-residue (2-methylpropanoyl)transferase] S-(3-methylbutanoyl)dihydrolipoyllysine  (intracellular)
   Genes: KQS_06850
   KEGG R01702

13. 2-Oxoglutarate dehydrogenase complex (MNXR595_i), EC 1.2.1.52, 1.2.4.2, 1.8.1.4, 2.3.1.61
   CoA + 2-oxoglutarate + NAD(+) <=> NADH(2-) + CO(2) + succinyl-CoA(5-)  (intracellular)
   Genes: KQS_01145 or KQS_01150 or KQS_04140 or KQS_07390 or KQS_10180
   KEGG R08549

14. 2-oxoglutarate:[dihydrolipoyllysine-residue succinyltransferase]-lipoyllysine 2-oxidoreductase (decarboxylating, acceptor-succinylating) (MNXR48458_i), EC 1.2.4.2
   2 H(+) + 2-oxoglutarate + Enzyme N6-(lipoyl)lysine <=> CO(2) + [Dihydrolipoyllysine-residue succinyltransferase] S-succinyldihydrolipoyllysine  (intracellular)
   Genes: KQS_01145 or KQS_01150 or KQS_04140 or KQS_07390 or KQS_10180
   KEGG R01700

15. citrate hydroxymutase (MNXR30608_i), EC 4.2.1.3
   isocitrate(3-) <=> citrate  (intracellular)
   Genes: KQS_10245 or KQS_10250
   KEGG R01324

16. BIOMASS_REACTION
   glycine + L-tyrosine zwitterion + L-aspartate(1-) + L-lysinium(1+) + L-threonine zwitterion + L-isoleucine zwitterion + L-leucine zwitterion + L-valine zwitterion + L-argininium(1+) + L-asparagine zwitterion + glutamate(1-) + L-glutamine zwitterion + L-proline + L-histidine zwitterion + L-alanine zwitterion + L-serine + L-cysteine zwitterion + L-methionine zwitterion + L-phenylalanine + L-tryptophan zwitterion + AMP + GMP(3-) + CMP + UMP(2-) + dAMP + dGMP(2-) + dCMP(2-) + dTMP + glycogen + ATP => ADP + phosphate + biomass  (biomass)

Genes: KQS_13405, KQS_13410, KQS_13415, KQS_12880, KQS_02400, KQS_04415, KQS_12875, KQS_02420, KQS_05835, KQS_05840, KQS_12550, KQS_00460, KQS_06850, KQS_10245, KQS_10250, KQS_02335, KQS_03190, KQS_03195, KQS_04140, KQS_07390, KQS_01145, KQS_01150, KQS_10180, KQS_02960